sedoheptulose bisphosphate bypass in an organism or community that the file does not name
Subsystem of Rectum.out.p_ctg.gfa.seq.fa.len.linear.fa.bin.313 (ParkinsonLab/ChickenGIT_modeling), a genome-scale metabolic model of an organism or community that the file does not name. It holds 4 reactions and 1 gene.

- D-fructose-1,6-bisphosphate ⇌ Glycerone-phosphate + Glyceraldehyde3-phosphate in the cytosol. D-fructose-1,6-bisphosphate D-glyceraldehyde-3-phosphate-lyase (glycerone-phosphate-forming) (EC 4.1.2.13, 4.1.2.7), encoded by Rectum_out_p_ctg_gfa_seq_fa_len_linear_f_308774_307911.
- Sedoheptulose 1,7-bisphosphate ⇌ Glycerone-phosphate + D-Erythrose4-phosphate in the cytosol. Sedoheptulose 1,7-bisphosphate D-glyceraldehyde-3-phosphate-lyase (EC 4.1.2.13, 4.1.2.7), encoded by Rectum_out_p_ctg_gfa_seq_fa_len_linear_f_308774_307911.
- D-fructose-1-phosphate ⇌ Glycerone-phosphate + D-Glyceraldehyde in the cytosol. D-Fructose 1-phosphate D-glyceraldehyde-3-phosphate-lyase (EC 4.1.2.13, 4.1.2.7), encoded by Rectum_out_p_ctg_gfa_seq_fa_len_linear_f_308774_307911.
- 1,6-di-O-phosphonato-beta-D-fructofuranose ⇌ Glycerone-phosphate + Glyceraldehyde3-phosphate in the cytosol. beta-D-fructose-1,6-bisphosphate D-glyceraldehyde-3-phosphate-lyase (glycerone-phosphate-forming) (EC 4.1.2.13, 4.1.2.7), encoded by Rectum_out_p_ctg_gfa_seq_fa_len_linear_f_308774_307911.